Pathway: Glyoxylate and dicarboxylate metabolism - Klebsiella sp. X13
KEGG pathway rao00630
Organism: Klebsiella sp. X13 (Prokaryotes > Bacteria > Enterobacteria > Klebsiella)
Projected from a reference pathway through KEGG orthologs, so not all of it need apply to this organism.
Class: Metabolism > Carbohydrate metabolism

Glyoxylate cycle (module M00012, complete in this genome):
1) Acetyl-CoA + Oxaloacetate <=> Citrate. Citrate + CoA <=> Acetyl-CoA + H2O + Oxaloacetate (R00351, EC 2.3.3.1). Catalysed by citrate synthase: DSD31_17935, DSD31_19295.
2) Citrate <=> cis-Aconitate. Citrate <=> cis-Aconitate + H2O (R01325, EC 4.2.1.3). Catalysed by aconitate hydratase: acnA (DSD31_14855); aconitate hydratase 2 / 2-methylisocitrate dehydratase: acnB (DSD31_21255).
3) cis-Aconitate <=> Isocitrate. Isocitrate <=> cis-Aconitate + H2O (R01900, EC 4.2.1.3). Catalysed by aconitate hydratase: acnA; aconitate hydratase 2 / 2-methylisocitrate dehydratase: acnB.
4) Isocitrate => Glyoxylate. Isocitrate <=> Succinate + Glyoxylate (R00479, EC 4.1.3.1). Catalysed by isocitrate/methylisocitrate lyase: DSD31_24385.
5) Acetyl-CoA + Glyoxylate <=> (S)-Malate. (S)-Malate + CoA <=> Acetyl-CoA + H2O + Glyoxylate (R00472, EC 2.3.3.9). Catalysed by malate synthase: DSD31_24390.
6) (S)-Malate <=> Oxaloacetate. (S)-Malate + NAD+ <=> Oxaloacetate + NADH + H+ (R00342, EC 1.1.1.37). Catalysed by malate dehydrogenase: DSD31_02600.

Further reactions:
* Acetyl-CoA => Acetoacetyl-CoA. 2 Acetyl-CoA <=> CoA + Acetoacetyl-CoA (R00238, EC 2.3.1.9). Catalysed by acetyl-CoA C-acetyltransferase: DSD31_04690, DSD31_11060.
* 2-Phosphoglycolate => Glycolate. 2-Phosphoglycolate + H2O <=> Glycolate + Orthophosphate (R01334, EC 3.1.3.18). Catalysed by phosphoglycolate phosphatase: DSD31_02000.
* Hydrogen peroxide => Oxygen. 2 Hydrogen peroxide <=> Oxygen + 2 H2O (R00009, EC 1.11.1.6). Catalysed by catalase: DSD31_15065.
* Glyoxylate + L-Glutamate => 2-Oxoglutarate + Glycine. Glycine + 2-Oxoglutarate <=> Glyoxylate + L-Glutamate (R00372, EC 2.6.1.-). Catalysed by 2-aminoadipate transaminase: DSD31_03705.
* Glyoxylate => Glycine. L-Alanine + Glyoxylate <=> Pyruvate + Glycine (R00369, EC 2.6.1.-). Catalysed by 2-aminoadipate transaminase: DSD31_03705.
* Glycine => L-Serine. 5,10-Methylenetetrahydrofolate + Glycine + H2O <=> Tetrahydrofolate + L-Serine (R00945, EC 2.1.2.1). Catalysed by glycine hydroxymethyltransferase: DSD31_06475.
* Hydroxypyruvate => D-Glycerate. D-Glycerate + NAD+ <=> Hydroxypyruvate + NADH + H+ (R01388, EC 1.1.1.81). Catalysed by glyoxylate/hydroxypyruvate/2-ketogluconate reductase: DSD31_01075; glyoxylate/hydroxypyruvate reductase: DSD31_05905, DSD31_16000.
* Hydroxypyruvate => D-Glycerate. D-Glycerate + NADP+ <=> Hydroxypyruvate + NADPH + H+ (R01392, EC 1.1.1.79, 1.1.1.81). Catalysed by glyoxylate/hydroxypyruvate/2-ketogluconate reductase: DSD31_01075; glyoxylate/hydroxypyruvate reductase: DSD31_05905, DSD31_16000.
* Glycine => Ammonia. Glycine + Tetrahydrofolate + NAD+ <=> 5,10-Methylenetetrahydrofolate + Ammonia + CO2 + NADH + H+ (R01221, EC 1.4.1.27). Catalysed by glycine cleavage system P protein (glycine dehydrogenase): DSD31_04285; dihydrolipoyl dehydrogenase: lpdA (DSD31_21275); glycine cleavage system T protein (aminomethyltransferase): gcvT (DSD31_04275); glycine cleavage system H protein: gcvH (DSD31_04280).
* Formate <=> CO2. Formate + NAD+ <=> H+ + CO2 + NADH (R00519, EC 1.17.1.9). Catalysed by formate dehydrogenase major subunit: DSD31_25415, fdnG (DSD31_25420); formate dehydrogenase iron-sulfur subunit: fdxH (DSD31_25425); formate dehydrogenase subunit gamma: DSD31_25430.
* Glycolaldehyde <=> Glycolate. Glycolaldehyde + NAD+ + H2O <=> Glycolate + NADH + H+ (R01333, EC 1.2.1.21). Catalysed by lactaldehyde dehydrogenase / glycolaldehyde dehydrogenase: DSD31_14020.
* Glycolate <=> Glyoxylate. Glycolate + NADP+ <=> Glyoxylate + NADPH + H+ (R00465, EC 1.1.1.79). Catalysed by glyoxylate/hydroxypyruvate/2-ketogluconate reductase: DSD31_01075; glyoxylate/hydroxypyruvate reductase: DSD31_05905, DSD31_16000.
* L-Glutamate => L-Glutamine. ATP + L-Glutamate + Ammonia <=> ADP + Orthophosphate + L-Glutamine (R00253, EC 6.3.1.2). Catalysed by glutamine synthetase: DSD31_25490.
* D-Glycerate <=> 2-Hydroxy-3-oxopropanoate. D-Glycerate + NAD+ <=> 2-Hydroxy-3-oxopropanoate + NADH + H+ (R01745, EC 1.1.1.60). Catalysed by 2-hydroxy-3-oxopropionate reductase: DSD31_03130.
* D-Glycerate <=> 2-Hydroxy-3-oxopropanoate. D-Glycerate + NADP+ <=> 2-Hydroxy-3-oxopropanoate + NADPH + H+ (R01747, EC 1.1.1.60). Catalysed by 2-hydroxy-3-oxopropionate reductase: DSD31_03130.
* D-Glycerate => 2-Phospho-D-glycerate. D-Glycerate + ATP <=> 2-Phospho-D-glycerate + ADP (R08572, EC 2.7.1.165). Catalysed by glycerate 2-kinase: garK (DSD31_03135), DSD31_05130, DSD31_08775.
* Acetate => Acetyl-CoA. ATP + Acetate + CoA <=> AMP + Diphosphate + Acetyl-CoA (R00235, EC 6.2.1.1). Catalysed by acetyl-CoA synthetase: acs (DSD31_23980).
* 4-Hydroxy-2-oxoglutarate <=> Pyruvate + Glyoxylate (R00470, EC 4.1.3.42). Catalysed by 2-dehydro-3-deoxyphosphogluconate aldolase / (4S)-4-hydroxy-2-oxoglutarate aldolase: DSD31_09380.
* N-Formylderivatives => Formate. 10-Formyltetrahydrofolate + H2O <=> Formate + Tetrahydrofolate (R00944, EC 3.5.1.10). Catalysed by formyltetrahydrofolate deformylase: purU (DSD31_10340).
* Ethylene glycol <=> Glycolaldehyde. Ethylene glycol + NAD+ <=> Glycolaldehyde + NADH + H+ (R01781, EC 1.1.1.77). Catalysed by lactaldehyde reductase: DSD31_05015.
* meso-Tartaric acid <=> 2-Hydroxy-3-oxosuccinate. meso-Tartaric acid + NAD+ <=> 2-Hydroxy-3-oxosuccinate + NADH + H+ (R02545, EC 1.1.1.93). Catalysed by tartrate dehydrogenase/decarboxylase / D-malate dehydrogenase: DSD31_16220.
* (R,R)-Tartaric acid <=> 2-Hydroxy-3-oxosuccinate. (R,R)-Tartaric acid + NAD+ <=> 2-Hydroxy-3-oxosuccinate + NADH + H+ (R06180, EC 1.1.1.93). Catalysed by tartrate dehydrogenase/decarboxylase / D-malate dehydrogenase: DSD31_16220.

Compounds on the reference map, across all species:
Oxygen; CO2; Ammonia; Pyruvate; Acetyl-CoA; L-Glutamate; 2-Oxoglutarate; Hydrogen peroxide; Acetate; Oxaloacetate; Glycine; Succinate; Glyoxylate; Formate; L-Glutamine; L-Serine; Succinyl-CoA; Propanoyl-CoA; Glycerone phosphate; Butanoyl-CoA; (S)-Malate; Citrate; Glycolate; Hydroxypyruvate; 3-Phospho-D-glycerate; Oxalate; D-Glycerate; Glycolaldehyde; Isocitrate; Oxalyl-CoA; Acetoacetyl-CoA; cis-Aconitate; meso-Tartaric acid; 2-Phospho-D-glycerate; (S)-Methylmalonyl-CoA; Formyl-CoA; Crotonoyl-CoA; Pentanoyl-CoA; (R,R)-Tartaric acid; Dihydroxyfumarate; 2-Phosphoglycolate; 4-Hydroxy-2-oxoglutarate; 2-Hydroxy-3-oxopropanoate; D-Ribulose 1,5-bisphosphate; (R)-Methylmalonyl-CoA; Ethylene glycol; Mesaconate; 3-Ethylmalate; 3-Oxalomalate; 3-Propylmalate; Formyl phosphate; 2-Hydroxy-3-oxoadipate; 2-Hydroxy-3-oxosuccinate; trans-2,3-Epoxysuccinate; (R)-3-Hydroxybutanoyl-CoA; L-threo-3-Methylaspartate; L-Malyl-CoA; L-erythro-3-Methylmalyl-CoA; 2-Methylfumaryl-CoA; N-Formylderivatives; (2S)-Ethylmalonyl-CoA; (2S)-Methylsuccinyl-CoA; (2R)-Ethylmalonyl-CoA; D-Ribulose 1-phosphate

Modules complete in this genome:
* Glyoxylate cycle (M00012)
* Glycine cleavage system (M00621)

Related pathways:
* Glycolysis / Gluconeogenesis; Citrate cycle (TCA cycle); Pentose phosphate pathway; Ascorbate and aldarate metabolism; Fatty acid degradation; Purine metabolism; Alanine, aspartate and glutamate metabolism; Glycine, serine and threonine metabolism; Pyruvate metabolism; Vitamin B6 metabolism; Nitrogen metabolism
